A KEGG organism pathway
Organism: Pseudomonas orientalis (Prokaryotes > Bacteria > other Gammaproteobacteria > Pseudomonas)
Genes are placed on KEGG's reference pathway by orthology. The organism may not use every step.
Only part of this genome's gene assignments is listed here. (part 2 of 4)

Reaction sequence 11 (genes listed for only part of it):
2. 2,5-Diamino-6-(5-phospho-D-ribosylamino)pyrimidin-4(3H)-one <=> 5-Amino-6-(5'-phosphoribosylamino)uracil. Reaction R03459.
3. 5-Amino-6-(5'-phosphoribosylamino)uracil <=> 5-Amino-6-(5'-phospho-D-ribitylamino)uracil. Reaction R03458.
4. 5-Amino-6-(5'-phospho-D-ribitylamino)uracil <=> 5-Amino-6-(1-D-ribitylamino)uracil. 5-Amino-6-(5'-phospho-D-ribitylamino)uracil + H2O <=> 5-Amino-6-(1-D-ribitylamino)uracil + Orthophosphate (R07280, EC 3.1.3.104). Catalysed by FMN hydrolase / 5-amino-6-(5-phospho-D-ribitylamino)uracil phosphatase: BOP93_25390.
5. New starting compound: D-Ribulose 5-phosphate <=> L-3,4-Dihydroxybutan-2-one 4-phosphate. D-Ribulose 5-phosphate <=> L-3,4-Dihydroxybutan-2-one 4-phosphate + Formate (R07281, EC 4.1.99.12). Catalysed by 3,4-dihydroxy 2-butanone 4-phosphate synthase / GTP cyclohydrolase II: BOP93_10005, BOP93_23070.
6. 5-Amino-6-(1-D-ribitylamino)uracil + L-3,4-Dihydroxybutan-2-one 4-phosphate <=> 6,7-Dimethyl-8-(D-ribityl)lumazine. Reaction R04457.
7. 6,7-Dimethyl-8-(D-ribityl)lumazine <=> Riboflavin. Reaction R00066.
8. Riboflavin <=> FMN. ATP + Riboflavin <=> ADP + FMN (R00549, EC 2.7.1.26). Catalysed by riboflavin kinase / FMN adenylyltransferase: BOP93_03635.
9. FMN <=> FAD. ATP + FMN <=> Diphosphate + FAD (R00161, EC 2.7.7.2). Catalysed by riboflavin kinase / FMN adenylyltransferase: BOP93_03635.

Reaction sequence 12:
1. GTP <=> (8S)-3',8-Cyclo-7,8-dihydroguanosine 5'-triphosphate. GTP + S-Adenosyl-L-methionine + Reduced acceptor <=> (8S)-3',8-Cyclo-7,8-dihydroguanosine 5'-triphosphate + 5'-Deoxyadenosine + L-Methionine + Acceptor (R09394, EC 4.1.99.22). Catalysed by GTP 3',8-cyclase: BOP93_19500, BOP93_22335.
2. (8S)-3',8-Cyclo-7,8-dihydroguanosine 5'-triphosphate <=> Precursor Z. (8S)-3',8-Cyclo-7,8-dihydroguanosine 5'-triphosphate + H2O <=> Precursor Z + Diphosphate (R11372, EC 4.6.1.17). Catalysed by cyclic pyranopterin monophosphate synthase: BOP93_04755.
3. Precursor Z <=> Molybdopterin. Precursor Z + 2 Thiocarboxy-[sulfur-carrier protein] <=> Molybdopterin + 2 Sulfur-carrier protein (R09395, EC 2.8.1.12). Catalysed by molybdopterin synthase catalytic subunit: BOP93_04765.
4. Molybdopterin <=> Adenylated molybdopterin. ATP + Molybdopterin <=> Diphosphate + Adenylated molybdopterin (R09726, EC 2.7.7.75). Catalysed by molybdopterin adenylyltransferase: BOP93_08305.
5. Adenylated molybdopterin <=> Molybdoenzyme molybdenum cofactor. Adenylated molybdopterin + Molybdate <=> Molybdoenzyme molybdenum cofactor + AMP + H2O (R09735, EC 2.10.1.1). Catalysed by molybdopterin molybdotransferase: BOP93_08310.

Reaction sequence 13 (genes listed for only part of it):
1. Chorismate <=> Anthranilate. Chorismate + Ammonia <=> Anthranilate + Pyruvate + H2O (R00985, EC 4.1.3.27). Catalysed by anthranilate synthase component I: BOP93_23570. Alternatively: Chorismate + L-Glutamine <=> Anthranilate + Pyruvate + L-Glutamate (R00986, EC 4.1.3.27). Catalysed by anthranilate synthase component I: BOP93_23570.
2. Anthranilate <=> N-(5-Phospho-D-ribosyl)anthranilate. Reaction R01073.
3. N-(5-Phospho-D-ribosyl)anthranilate <=> 1-(2-Carboxyphenylamino)-1-deoxy-D-ribulose 5-phosphate. Reaction R03509.
4. 1-(2-Carboxyphenylamino)-1-deoxy-D-ribulose 5-phosphate <=> Indoleglycerol phosphate. 1-(2-Carboxyphenylamino)-1-deoxy-D-ribulose 5-phosphate <=> Indoleglycerol phosphate + CO2 + H2O (R03508, EC 4.1.1.48). Catalysed by indole-3-glycerol phosphate synthase: trpC (BOP93_23550).
5. Indoleglycerol phosphate <=> L-Tryptophan. L-Serine + Indoleglycerol phosphate <=> L-Tryptophan + D-Glyceraldehyde 3-phosphate + H2O (R02722, EC 4.2.1.20). Catalysed by tryptophan synthase alpha chain: BOP93_00175.

Reaction sequence 14 (genes listed for only part of it):
1. L-Leucine <=> 4-Methyl-2-oxopentanoate. Reaction R01090.
2. 4-Methyl-2-oxopentanoate + Enzyme N6-(lipoyl)lysine => [Dihydrolipoyllysine-residue (2-methylpropanoyl)transferase] S-(3-methylbutanoyl)dihydrolipoyllysine. Reaction R07601 then R07602.
3. [Dihydrolipoyllysine-residue (2-methylpropanoyl)transferase] S-(3-methylbutanoyl)dihydrolipoyllysine <=> 3-Methylbutanoyl-CoA + Enzyme N6-(dihydrolipoyl)lysine. 3-Methylbutanoyl-CoA + Enzyme N6-(dihydrolipoyl)lysine <=> CoA + [Dihydrolipoyllysine-residue (2-methylpropanoyl)transferase] S-(3-methylbutanoyl)dihydrolipoyllysine (R04097, EC 2.3.1.168). Catalysed by 2-oxoisovalerate dehydrogenase E2 component (dihydrolipoyl transacylase): BOP93_16315.
4. Enzyme N6-(dihydrolipoyl)lysine <=> Enzyme N6-(lipoyl)lysine. Enzyme N6-(dihydrolipoyl)lysine + NAD+ <=> Enzyme N6-(lipoyl)lysine + NADH + H+ (R07618, EC 1.8.1.4). Catalysed by dihydrolipoyl dehydrogenase: BOP93_08525.
5. From the product of step 3: 3-Methylbutanoyl-CoA <=> 3-Methylcrotonyl-CoA. 3-Methylbutanoyl-CoA + FAD <=> 3-Methylcrotonyl-CoA + FADH2 (R04095, EC 1.3.8.7). Catalysed by acyl-CoA dehydrogenase: BOP93_15910.
6. 3-Methylcrotonyl-CoA <=> 3-Methylglutaconyl-CoA. Reaction R04138.
7. 3-Methylglutaconyl-CoA <=> (S)-3-Hydroxy-3-methylglutaryl-CoA. (S)-3-Hydroxy-3-methylglutaryl-CoA <=> 3-Methylglutaconyl-CoA + H2O (R02085, EC 4.2.1.18). Catalysed by methylglutaconyl-CoA hydratase: BOP93_15945.
8. (S)-3-Hydroxy-3-methylglutaryl-CoA <=> Acetoacetate. Reaction R01360.

Reaction sequence 15 (genes listed for only part of it):
1. 2-Oxoglutarate + Enzyme N6-(lipoyl)lysine => [Dihydrolipoyllysine-residue succinyltransferase] S-succinyldihydrolipoyllysine. Reaction R00621 then R03316 or R01700.
2. [Dihydrolipoyllysine-residue succinyltransferase] S-succinyldihydrolipoyllysine => Succinyl-CoA + Enzyme N6-(dihydrolipoyl)lysine. Reaction R02570.
3. Enzyme N6-(dihydrolipoyl)lysine <=> Enzyme N6-(lipoyl)lysine. Reaction R07618 (BOP93_08525), as in step 4 of reaction sequence 14.
4. Succinyl-CoA <=> Succinate. ATP + Succinate + CoA <=> ADP + Orthophosphate + Succinyl-CoA (R00405, EC 6.2.1.5). Catalysed by succinyl-CoA synthetase alpha subunit: BOP93_08535.
5. Succinate <=> Fumarate. Quinone + Succinate <=> Hydroquinone + Fumarate (R02164, EC 1.3.5.1). Catalysed by succinate dehydrogenase membrane anchor subunit: BOP93_08500.
6. Fumarate <=> (S)-Malate. (S)-Malate <=> Fumarate + H2O (R01082, EC 4.2.1.2). Catalysed by fumarate hydratase, class II: aspA (BOP93_04190), BOP93_17660.
7. (S)-Malate <=> Oxaloacetate. Reaction R00342 or R00361.

Reaction sequence 16:
1. Catechol <=> cis,cis-Muconate. Catechol + Oxygen <=> cis,cis-Muconate (R00817, EC 1.13.11.1). Catalysed by catechol 1,2-dioxygenase: BOP93_21865.
2. cis,cis-Muconate <=> (S)-5-Oxo-2,5-dihydrofuran-2-acetate (R06989, EC 5.5.1.1). Catalysed by muconate cycloisomerase: BOP93_21875.
3. (S)-5-Oxo-2,5-dihydrofuran-2-acetate <=> 2-Oxo-2,3-dihydrofuran-5-acetate (R06990, EC 5.3.3.4). Catalysed by muconolactone D-isomerase: BOP93_21870.
4. 2-Oxo-2,3-dihydrofuran-5-acetate <=> 3-Oxoadipate. 2-Oxo-2,3-dihydrofuran-5-acetate + H2O <=> 3-Oxoadipate (R02991, EC 3.1.1.24). Catalysed by 3-oxoadipate enol-lactonase: BOP93_06560.

Reaction sequence 17:
1. 3-Methyl-2-oxobutanoic acid + Acetyl-CoA <=> alpha-Isopropylmalate. alpha-Isopropylmalate + CoA <=> Acetyl-CoA + 3-Methyl-2-oxobutanoic acid + H2O (R01213, EC 2.3.3.13). Catalysed by 2-isopropylmalate synthase: BOP93_21250.
2. alpha-Isopropylmalate => (2R,3S)-3-Isopropylmalate. alpha-Isopropylmalate <=> 2-Isopropylmaleate + H2O (R03968, EC 4.2.1.33). Catalysed by 3-isopropylmalate/(R)-2-methylmalate dehydratase small subunit: BOP93_16975. Then: (2R,3S)-3-Isopropylmalate <=> 2-Isopropylmaleate + H2O (R04001, EC 4.2.1.33). Catalysed by 3-isopropylmalate/(R)-2-methylmalate dehydratase small subunit: BOP93_16975.
3. (2R,3S)-3-Isopropylmalate <=> 4-Methyl-2-oxopentanoate. (2R,3S)-3-Isopropylmalate + NAD+ <=> (2S)-2-Isopropyl-3-oxosuccinate + NADH + H+ (R04426, EC 1.1.1.85). Catalysed by 3-isopropylmalate dehydrogenase: BOP93_16965. Then: 4-Methyl-2-oxopentanoate + CO2 <=> (2S)-2-Isopropyl-3-oxosuccinate (R01652). Non-enzymatic.

Reaction sequence 18:
1. D-Glucose 1-phosphate <=> dTDP-glucose. dTTP + D-Glucose 1-phosphate <=> Diphosphate + dTDP-glucose (R02328, EC 2.7.7.24). Catalysed by glucose-1-phosphate thymidylyltransferase: BOP93_01365.
2. dTDP-glucose <=> dTDP-4-oxo-6-deoxy-D-glucose. dTDP-glucose <=> dTDP-4-oxo-6-deoxy-D-glucose + H2O (R06513, EC 4.2.1.46). Catalysed by dTDP-glucose 4,6-dehydratase: BOP93_01370.
3. dTDP-4-oxo-6-deoxy-D-glucose <=> dTDP-4-dehydro-beta-L-rhamnose (R06514, EC 5.1.3.13). Catalysed by dTDP-4-dehydrorhamnose 3,5-epimerase: BOP93_01360.
4. dTDP-4-dehydro-beta-L-rhamnose <=> dTDP-L-rhamnose. dTDP-L-rhamnose + NADP+ <=> dTDP-4-dehydro-beta-L-rhamnose + NADPH + H+ (R02777, EC 1.1.1.133). Catalysed by dTDP-4-dehydrorhamnose reductase: BOP93_01355, BOP93_07870, BOP93_23135.

Reaction sequence 19 (genes listed for only part of it):
1. Pantothenate <=> D-4'-Phosphopantothenate. Reaction R03018.
2. D-4'-Phosphopantothenate <=> (R)-4'-Phosphopantothenoyl-L-cysteine. CTP + D-4'-Phosphopantothenate + L-Cysteine <=> CMP + Diphosphate + (R)-4'-Phosphopantothenoyl-L-cysteine (R04231, EC 6.3.2.5). Catalysed by phosphopantothenoylcysteine decarboxylase / phosphopantothenate---cysteine ligase: BOP93_25590.
3. (R)-4'-Phosphopantothenoyl-L-cysteine <=> Pantetheine 4'-phosphate. (R)-4'-Phosphopantothenoyl-L-cysteine <=> Pantetheine 4'-phosphate + CO2 (R03269, EC 4.1.1.36). Catalysed by phosphopantothenoylcysteine decarboxylase / phosphopantothenate---cysteine ligase: BOP93_25590.
4. Pantetheine 4'-phosphate <=> Dephospho-CoA. ATP + Pantetheine 4'-phosphate <=> Diphosphate + Dephospho-CoA (R03035, EC 2.7.7.3). Catalysed by pantetheine-phosphate adenylyltransferase: BOP93_24690.
5. Dephospho-CoA <=> CoA. Reaction R00130.

Reaction sequence 20 (genes listed for only part of it):
1. Pimeloyl-[acyl-carrier protein] <=> 8-Amino-7-oxononanoate. Pimeloyl-[acyl-carrier protein] + L-Alanine <=> 8-Amino-7-oxononanoate + Acyl-carrier protein + CO2 (R10124, EC 2.3.1.47). Catalysed by 8-amino-7-oxononanoate synthase: BOP93_23890.
2. New starting compound: Pimeloyl-CoA <=> 8-Amino-7-oxononanoate. Pimeloyl-CoA + L-Alanine <=> 8-Amino-7-oxononanoate + CoA + CO2 (R03210, EC 2.3.1.47). Catalysed by 8-amino-7-oxononanoate synthase: BOP93_23890.
3. 8-Amino-7-oxononanoate <=> 7,8-Diaminononanoate. S-Adenosyl-L-methionine + 8-Amino-7-oxononanoate <=> S-Adenosyl-4-methylthio-2-oxobutanoate + 7,8-Diaminononanoate (R03231, EC 2.6.1.62). Catalysed by adenosylmethionine---8-amino-7-oxononanoate aminotransferase: BOP93_24390.
4. 7,8-Diaminononanoate <=> Dethiobiotin. Reaction R03182.
5. Dethiobiotin <=> Biotin. Reaction R01078.

Reaction sequence 21 (genes listed for only part of it):
1. Sulfate <=> Adenylyl sulfate. ATP + Sulfate <=> Diphosphate + Adenylyl sulfate (R00529, EC 2.7.7.4). Catalysed by bifunctional enzyme CysN/CysC: BOP93_03600.
2. Adenylyl sulfate <=> 3'-Phosphoadenylyl sulfate. ATP + Adenylyl sulfate <=> ADP + 3'-Phosphoadenylyl sulfate (R00509, EC 2.7.1.25). Catalysed by bifunctional enzyme CysN/CysC: BOP93_03600.
3. 3'-Phosphoadenylyl sulfate <=> Sulfite. Thioredoxin + 3'-Phosphoadenylyl sulfate <=> Thioredoxin disulfide + Sulfite + Adenosine 3',5'-bisphosphate (R02021, EC 1.8.4.8). Catalysed by phosphoadenosine phosphosulfate reductase: BOP93_19240.
4. Sulfite <=> Hydrogen sulfide. Reaction R00858 or R00859.

Reaction sequence 22 (genes listed for only part of it):
1. L-Threonine <=> 2-Oxobutanoate. L-Threonine <=> 2-Oxobutanoate + Ammonia (R00996, EC 4.3.1.19). Catalysed by threonine dehydratase: BOP93_24825.
2. 2-Oxobutanoate <=> (S)-2-Aceto-2-hydroxybutanoate. Pyruvate + 2-Oxobutanoate <=> (S)-2-Aceto-2-hydroxybutanoate + CO2 (R08648, EC 2.2.1.6). Catalysed by acetolactate synthase I/II/III large subunit: BOP93_13130.
3. (S)-2-Aceto-2-hydroxybutanoate => (R)-3-Hydroxy-3-methyl-2-oxopentanoate. Reaction R05069.
4. (R)-3-Hydroxy-3-methyl-2-oxopentanoate => (R)-2,3-Dihydroxy-3-methylpentanoate. Reaction R05068.
5. (R)-2,3-Dihydroxy-3-methylpentanoate <=> (S)-3-Methyl-2-oxopentanoic acid. (R)-2,3-Dihydroxy-3-methylpentanoate <=> (S)-3-Methyl-2-oxopentanoic acid + H2O (R05070, EC 4.2.1.9). Catalysed by dihydroxy-acid dehydratase: BOP93_24715.
6. (S)-3-Methyl-2-oxopentanoic acid <=> L-Isoleucine. Reaction R02199.

Reaction sequence 23:
1. Phosphatidate <=> CDP-diacylglycerol. CTP + Phosphatidate <=> Diphosphate + CDP-diacylglycerol (R01799, EC 2.7.7.41). Catalysed by phosphatidate cytidylyltransferase: BOP93_06110, BOP93_26220.
2. CDP-diacylglycerol <=> Phosphatidylserine. CDP-diacylglycerol + L-Serine <=> CMP + Phosphatidylserine (R01800, EC 2.7.8.8). Catalysed by CDP-diacylglycerol---serine O-phosphatidyltransferase: pssA (BOP93_11770); CDP-diacylglycerol---serine O-phosphatidyltransferase: BOP93_22005.
3. Phosphatidylserine <=> Phosphatidylethanolamine. Phosphatidylserine <=> Phosphatidylethanolamine + CO2 (R02055, EC 4.1.1.65). Catalysed by phosphatidylserine decarboxylase: BOP93_02345.

Reaction sequence 24:
1. Carbamoyl phosphate + L-Ornithine <=> L-Citrulline. Carbamoyl phosphate + L-Ornithine <=> Orthophosphate + L-Citrulline (R01398, EC 2.1.3.3). Catalysed by ornithine carbamoyltransferase: BOP93_05505, BOP93_20390.
2. L-Citrulline + L-Aspartate <=> N-(L-Arginino)succinate. ATP + L-Citrulline + L-Aspartate <=> AMP + Diphosphate + N-(L-Arginino)succinate (R01954, EC 6.3.4.5). Catalysed by argininosuccinate synthase: BOP93_05565.
3. N-(L-Arginino)succinate <=> L-Arginine + Fumarate. N-(L-Arginino)succinate <=> Fumarate + L-Arginine (R01086, EC 4.3.2.1). Catalysed by argininosuccinate lyase: BOP93_19915, BOP93_25330.

Reaction sequence 25 (genes listed for only part of it):
1. D-Fructose 6-phosphate <=> D-Glucosamine 6-phosphate. L-Glutamine + D-Fructose 6-phosphate <=> L-Glutamate + D-Glucosamine 6-phosphate (R00768, EC 2.6.1.16). Catalysed by glutamine---fructose-6-phosphate transaminase (isomerizing): BOP93_21125, BOP93_26250.
2. D-Glucosamine 6-phosphate <=> alpha-D-Glucosamine 1-phosphate. Reaction R02060.
3. alpha-D-Glucosamine 1-phosphate <=> N-Acetyl-alpha-D-glucosamine 1-phosphate. Acetyl-CoA + alpha-D-Glucosamine 1-phosphate <=> CoA + N-Acetyl-alpha-D-glucosamine 1-phosphate (R05332, EC 2.3.1.157). Catalysed by bifunctional UDP-N-acetylglucosamine pyrophosphorylase / glucosamine-1-phosphate N-acetyltransferase: BOP93_26260; glucosamine-1-phosphate N-acetyltransferase: BOP93_17345.
4. N-Acetyl-alpha-D-glucosamine 1-phosphate <=> UDP-N-acetyl-alpha-D-glucosamine. UTP + N-Acetyl-alpha-D-glucosamine 1-phosphate <=> Diphosphate + UDP-N-acetyl-alpha-D-glucosamine (R00416, EC 2.7.7.23). Catalysed by bifunctional UDP-N-acetylglucosamine pyrophosphorylase / glucosamine-1-phosphate N-acetyltransferase: BOP93_26260.

Reaction sequence 26:
1. L-Serine <=> O-Acetyl-L-serine. L-Serine + Acetyl-CoA <=> O-Acetyl-L-serine + CoA (R00586, EC 2.3.1.30). Catalysed by serine O-acetyltransferase: BOP93_21355.
2. O-Acetyl-L-serine + Hydrogen sulfide <=> L-Cysteine. O-Acetyl-L-serine + Hydrogen sulfide <=> L-Cysteine + Acetate (R00897, EC 2.5.1.47). Catalysed by cysteine synthase: BOP93_07400.

Reaction sequence 27 (genes listed for only part of it):
1. alpha-D-Glucose <=> alpha-D-Glucose 6-phosphate. ATP + alpha-D-Glucose <=> ADP + alpha-D-Glucose 6-phosphate (R01786, EC 2.7.1.2). Catalysed by glucokinase: BOP93_20830.
2. alpha-D-Glucose 6-phosphate <=> D-Glucose 1-phosphate. D-Glucose 1-phosphate <=> alpha-D-Glucose 6-phosphate (R00959, EC 5.4.2.2). Catalysed by phosphoglucomutase: BOP93_12050; phosphomannomutase / phosphoglucomutase: BOP93_25600.
3. D-Glucose 1-phosphate <=> UDP-glucose. Reaction R00289.

Reaction sequence 28:
1. L-Proline <=> (S)-1-Pyrroline-5-carboxylate. L-Proline + Quinone <=> (S)-1-Pyrroline-5-carboxylate + Hydroquinone (R01253, EC 1.5.5.2). Catalysed by RHH-type transcriptional regulator, proline utilization regulon repressor / proline dehydrogenase / delta 1-pyrroline-5-carboxylate dehydrogenase: putA (BOP93_02105).
2. (S)-1-Pyrroline-5-carboxylate <=> L-Glutamate 5-semialdehyde. L-Glutamate 5-semialdehyde <=> (S)-1-Pyrroline-5-carboxylate + H2O (R03314). Non-enzymatic.
3. L-Glutamate 5-semialdehyde <=> L-Glutamate. L-Glutamate 5-semialdehyde + NADP+ + H2O <=> L-Glutamate + NADPH + H+ (R13148, EC 1.2.1.88). Catalysed by RHH-type transcriptional regulator, proline utilization regulon repressor / proline dehydrogenase / delta 1-pyrroline-5-carboxylate dehydrogenase: putA.

Reaction sequence 29 (genes listed for only part of it):
1. Malonyl-[acyl-carrier protein] <=> Malonyl-[acp] methyl ester. S-Adenosyl-L-methionine + Malonyl-[acyl-carrier protein] <=> S-Adenosyl-L-homocysteine + Malonyl-[acp] methyl ester (R09543, EC 2.1.1.197). Catalysed by malonyl-CoA O-methyltransferase: BOP93_23880.
2. Malonyl-[acp] methyl ester <=> 3-Ketoglutaryl-[acp] methyl ester. Reaction R10115.
3. 3-Ketoglutaryl-[acp] methyl ester <=> 3-Hydroxyglutaryl-[acp] methyl ester. 3-Ketoglutaryl-[acp] methyl ester + NADPH + H+ <=> 3-Hydroxyglutaryl-[acp] methyl ester + NADP+ (R10116, EC 1.1.1.100). Catalysed by 3-oxoacyl-[acyl-carrier protein] reductase: BOP93_01955, BOP93_03080, BOP93_05170, BOP93_05175.
4. 3-Hydroxyglutaryl-[acp] methyl ester <=> Enoylglutaryl-[acp] methyl ester. 3-Hydroxyglutaryl-[acp] methyl ester <=> Enoylglutaryl-[acp] methyl ester + H2O (R10117, EC 4.2.1.59). Catalysed by 3-hydroxyacyl-[acyl-carrier-protein] dehydratase: BOP93_06140.
5. Enoylglutaryl-[acp] methyl ester <=> Glutaryl-[acp] methyl ester. Reaction R10118.
6. Glutaryl-[acp] methyl ester <=> 3-Ketopimeloyl-[acp] methyl ester. Reaction R10119.
7. 3-Ketopimeloyl-[acp] methyl ester <=> 3-Hydroxypimeloyl-[acp] methyl ester. 3-Ketopimeloyl-[acp] methyl ester + NADPH + H+ <=> 3-Hydroxypimeloyl-[acp] methyl ester + NADP+ (R10120, EC 1.1.1.100). Catalysed by 3-oxoacyl-[acyl-carrier protein] reductase: BOP93_01955, BOP93_03080, BOP93_05170, BOP93_05175.
8. 3-Hydroxypimeloyl-[acp] methyl ester <=> Enoylpimeloyl-[acp] methyl ester. 3-Hydroxypimeloyl-[acp] methyl ester <=> Enoylpimeloyl-[acp] methyl ester + H2O (R10121, EC 4.2.1.59). Catalysed by 3-hydroxyacyl-[acyl-carrier-protein] dehydratase: BOP93_06140.
9. Enoylpimeloyl-[acp] methyl ester <=> Pimeloyl-[acyl-carrier protein] methyl ester. Reaction R10122.
10. Pimeloyl-[acyl-carrier protein] methyl ester <=> Pimeloyl-[acyl-carrier protein]. Pimeloyl-[acyl-carrier protein] methyl ester + H2O <=> Pimeloyl-[acyl-carrier protein] + Methanol (R09725, EC 3.1.1.85). Catalysed by pimeloyl-[acyl-carrier protein] methyl ester esterase: BOP93_23885.

Reaction sequence 30 (genes listed for only part of it):
1. Ammonia <=> L-Glutamine. ATP + L-Glutamate + Ammonia <=> ADP + Orthophosphate + L-Glutamine (R00253, EC 6.3.1.2). Catalysed by glutamine synthetase: BOP93_01600, BOP93_09480, BOP93_24935, BOP93_24940.
2. L-Glutamine <=> Carbamoyl phosphate. 2 ATP + L-Glutamine + HCO3- + H2O <=> 2 ADP + Orthophosphate + L-Glutamate + Carbamoyl phosphate (R00575, EC 6.3.5.5). Catalysed by carbamoyl-phosphate synthase large subunit: BOP93_22235; carbamoyl-phosphate synthase small subunit: BOP93_22240.
3. Carbamoyl phosphate <=> L-Citrulline. Reaction R01398 (BOP93_05505, BOP93_20390), as in step 1 of reaction sequence 24.
4. L-Citrulline <=> N-(L-Arginino)succinate. Reaction R01954 (BOP93_05565), as in step 2 of reaction sequence 24.
5. N-(L-Arginino)succinate <=> L-Arginine. Reaction R01086 (BOP93_19915, BOP93_25330), as in step 3 of reaction sequence 24.
6. L-Arginine <=> CO2 + Ammonia. Reaction R13308.

Reaction sequence 31 (genes listed for only part of it):
1. UDP-glucose <=> UDP-glucuronate. UDP-glucose + H2O + 2 NAD+ <=> UDP-glucuronate + 2 NADH + 2 H+ (R00286, EC 1.1.1.22). Catalysed by UDPglucose 6-dehydrogenase: BOP93_12530.
2. UDP-glucuronate <=> UDP-L-Ara4O. UDP-glucuronate + NAD+ <=> UDP-L-Ara4O + CO2 + NADH + H+ (R07658, EC 1.1.1.305). Catalysed by UDP-4-amino-4-deoxy-L-arabinose formyltransferase / UDP-glucuronic acid dehydrogenase (UDP-4-keto-hexauronic acid decarboxylating): BOP93_12505.
3. UDP-L-Ara4O <=> UDP-L-Ara4N. Reaction R07659.
4. UDP-L-Ara4N <=> UDP-L-Ara4FN. 10-Formyltetrahydrofolate + UDP-L-Ara4N <=> Tetrahydrofolate + UDP-L-Ara4FN (R07660, EC 2.1.2.13). Catalysed by UDP-4-amino-4-deoxy-L-arabinose formyltransferase / UDP-glucuronic acid dehydrogenase (UDP-4-keto-hexauronic acid decarboxylating): BOP93_12505.
5. UDP-L-Ara4FN <=> Undecaprenyl phosphate alpha-L-Ara4FN. UDP-L-Ara4FN + di-trans,poly-cis-Undecaprenyl phosphate <=> Undecaprenyl phosphate alpha-L-Ara4FN + UDP (R07661, EC 2.4.2.53). Catalysed by undecaprenyl-phosphate 4-deoxy-4-formamido-L-arabinose transferase: BOP93_12500.
6. Undecaprenyl phosphate alpha-L-Ara4FN <=> Undecaprenyl phosphate alpha-L-Ara4N. Reaction R07662.

Reaction sequence 32 (genes listed for only part of it):
1. L-Glutamate <=> 4-Aminobutanoate. Reaction R00261.
2. 4-Aminobutanoate <=> Succinate semialdehyde. 4-Aminobutanoate + 2-Oxoglutarate <=> Succinate semialdehyde + L-Glutamate (R01648, EC 2.6.1.19). Catalysed by 4-aminobutyrate aminotransferase / (S)-3-amino-2-methylpropionate transaminase / 5-aminovalerate transaminase: BOP93_05415.
3. Succinate semialdehyde <=> Succinate. Succinate semialdehyde + NAD+ + H2O <=> Succinate + NADH + H+ (R00713, EC 1.2.1.16, 1.2.1.24). Catalysed by succinate-semialdehyde dehydrogenase / glutarate-semialdehyde dehydrogenase: BOP93_00900; succinate-semialdehyde dehydrogenase: BOP93_17070. Alternatively: Succinate semialdehyde + NADP+ + H2O <=> Succinate + NADPH + H+ (R00714, EC 1.2.1.16, 1.2.1.79). Catalysed by succinate-semialdehyde dehydrogenase / glutarate-semialdehyde dehydrogenase: BOP93_00900; succinate-semialdehyde dehydrogenase: BOP93_17070.

Reaction sequence 33 (genes listed for only part of it):
1. Glycine + Lipoylprotein <=> [Protein]-S8-aminomethyldihydrolipoyllysine + CO2. Reaction R03425.
2. [Protein]-S8-aminomethyldihydrolipoyllysine + Tetrahydrofolate <=> Dihydrolipoylprotein + 5,10-Methylenetetrahydrofolate + Ammonia (R04125, EC 2.1.2.10). Catalysed by glycine cleavage system T protein (aminomethyltransferase): BOP93_25050.
3. Dihydrolipoylprotein <=> Lipoylprotein. Dihydrolipoylprotein + NAD+ <=> Lipoylprotein + NADH + H+ (R03815, EC 1.8.1.4). Catalysed by dihydrolipoyl dehydrogenase: BOP93_08525.
4. From the substrate of step 2: Glycine + Tetrahydrofolate <=> Ammonia + 5,10-Methylenetetrahydrofolate. Glycine + Tetrahydrofolate + NAD+ <=> 5,10-Methylenetetrahydrofolate + Ammonia + CO2 + NADH + H+ (R01221, EC 1.4.1.27). Catalysed by dihydrolipoyl dehydrogenase: BOP93_08525; glycine cleavage system T protein (aminomethyltransferase): BOP93_25050.

Reaction sequence 34 (genes listed for only part of it):
1. 3-Phospho-D-glycerate <=> 3-Phosphonooxypyruvate. 3-Phospho-D-glycerate + NAD+ <=> 3-Phosphonooxypyruvate + NADH + H+ (R01513, EC 1.1.1.95). Catalysed by D-3-phosphoglycerate dehydrogenase / 2-oxoglutarate reductase: BOP93_24855.
2. 3-Phosphonooxypyruvate <=> O-Phospho-L-serine. Reaction R04173.
3. O-Phospho-L-serine <=> L-Serine. O-Phospho-L-serine + H2O <=> L-Serine + Orthophosphate (R00582, EC 3.1.3.3). Catalysed by phosphoserine / homoserine phosphotransferase: BOP93_19235.

Reaction sequence 35 (genes listed for only part of it):
1. beta-D-Glucose 6-phosphate <=> D-Glucono-1,5-lactone 6-phosphate. Reaction R02736 or R10907.
2. D-Glucono-1,5-lactone 6-phosphate <=> 6-Phospho-D-gluconate. Reaction R02035.
3. 6-Phospho-D-gluconate <=> D-Ribulose 5-phosphate. 6-Phospho-D-gluconate + NADP+ <=> D-Ribulose 5-phosphate + CO2 + NADPH + H+ (R01528, EC 1.1.1.44). Catalysed by 6-phosphogluconate dehydrogenase: BOP93_11025. Alternatively: 6-Phospho-D-gluconate + NAD+ <=> D-Ribulose 5-phosphate + CO2 + NADH + H+ (R10221, EC 1.1.1.343). Catalysed by 6-phosphogluconate dehydrogenase: BOP93_11025.

Reaction sequence 36 (genes listed for only part of it):
1. D-Galactose <=> alpha-D-Galactose (R10619, EC 5.1.3.3). Catalysed by aldose 1-epimerase: BOP93_10130.
2. alpha-D-Galactose <=> alpha-D-Galactose 1-phosphate. Reaction R01092.
3. alpha-D-Galactose 1-phosphate + UDP-glucose <=> UDP-alpha-D-galactose + D-Glucose 1-phosphate. Reaction R00955.
4. UDP-alpha-D-galactose <=> UDP-glucose. UDP-glucose <=> UDP-alpha-D-galactose (R00291, EC 5.1.3.2). Catalysed by UDP-glucose 4-epimerase: BOP93_02240.

Further reactions:
3-Hydroxypropionyl-CoA <=> Propenoyl-CoA. 3-Hydroxypropionyl-CoA <=> Propenoyl-CoA + H2O (R03045, EC 4.2.1.17). Catalysed by enoyl-CoA hydratase: BOP93_12555; 3-hydroxyacyl-CoA dehydrogenase / enoyl-CoA hydratase / 3-hydroxybutyryl-CoA epimerase: BOP93_19330; 3-hydroxyacyl-CoA dehydrogenase / enoyl-CoA hydratase / 3-hydroxybutyryl-CoA epimerase / enoyl-CoA isomerase: BOP93_07460.
2-Hydroxy-2,4-pentadienoate <=> 4-Hydroxy-2-oxopentanoate. 2-Hydroxy-2,4-pentadienoate + H2O <=> 4-Hydroxy-2-oxopentanoate (R02601, EC 4.2.1.80). Catalysed by 2-keto-4-pentenoate hydratase: BOP93_13095.
3-Oxo-OPC8-CoA <=> OPC6-CoA. OPC6-CoA + Acetyl-CoA <=> CoA + 3-Oxo-OPC8-CoA (R07891, EC 2.3.1.16). Catalysed by acetyl-CoA acyltransferase: fadA, BOP93_17720.
3-Oxo-OPC6-CoA <=> OPC4-CoA. OPC4-CoA + Acetyl-CoA <=> CoA + 3-Oxo-OPC6-CoA (R07895, EC 2.3.1.16). Catalysed by acetyl-CoA acyltransferase: fadA, BOP93_17720.
3-Oxo-OPC4-CoA <=> (+)-7-Isojasmonic acid CoA. (+)-7-Isojasmonic acid CoA + Acetyl-CoA <=> CoA + 3-Oxo-OPC4-CoA (R07899, EC 2.3.1.16). Catalysed by acetyl-CoA acyltransferase: fadA, BOP93_17720.
Phosphoenolpyruvate <=> Oxaloacetate. Orthophosphate + Oxaloacetate <=> H2O + Phosphoenolpyruvate + CO2 (R00345, EC 4.1.1.31). Catalysed by phosphoenolpyruvate carboxylase: BOP93_05930, BOP93_13200.
Pyruvate <=> Oxaloacetate. ATP + Pyruvate + HCO3- <=> ADP + Orthophosphate + Oxaloacetate (R00344, EC 6.4.1.1). Catalysed by pyruvate carboxylase subunit A: BOP93_26035.
2-Oxoglutarate <=> L-Glutamate. L-Glutamate + NADP+ + H2O <=> 2-Oxoglutarate + Ammonia + NADPH + H+ (R00248, EC 1.4.1.13, 1.4.1.4). Catalysed by glutamate dehydrogenase (NADP+): BOP93_22390; glutamate synthase (NADPH) large chain: BOP93_01915.
3-Phospho-D-glyceroyl phosphate <=> D-Glyceraldehyde 3-phosphate. D-Glyceraldehyde 3-phosphate + Orthophosphate + NAD+ <=> 3-Phospho-D-glyceroyl phosphate + NADH + H+ (R01061, EC 1.2.1.12). Catalysed by glyceraldehyde 3-phosphate dehydrogenase (phosphorylating): BOP93_07525.
S-Methyl-5-thio-D-ribose 1-phosphate <=> S-Methyl-5-thio-D-ribulose 1-phosphate (R04420, EC 5.3.1.23). Catalysed by methylthioribose-1-phosphate isomerase: BOP93_07800.
2-Hydroxy-3-keto-5-methylthiopentenyl-1-phosphate <=> 1,2-Dihydroxy-5-(methylthio)pent-1-en-3-one. 2-Hydroxy-3-keto-5-methylthiopentenyl-1-phosphate + H2O <=> 1,2-Dihydroxy-5-(methylthio)pent-1-en-3-one + Orthophosphate (R07394, EC 3.1.3.87). Catalysed by 2-hydroxy-3-keto-5-methylthiopentenyl-1-phosphate phosphatase: BOP93_05410.
Cobalt-sirohydrochlorin <=> Cobalt-factor III. Cobalt-sirohydrochlorin + S-Adenosyl-L-methionine <=> Cobalt-factor III + S-Adenosyl-L-homocysteine (R05808, EC 2.1.1.151). Catalysed by precorrin-2/cobalt-factor-2 C20-methyltransferase: BOP93_02850.
Cobalt-factor III <=> Cobalt-precorrin 4. S-Adenosyl-L-methionine + Cobalt-factor III + Reduced acceptor <=> S-Adenosyl-L-homocysteine + Cobalt-precorrin 4 + Acceptor (R11580, EC 2.1.1.272). Catalysed by cobalt-precorrin 5A hydrolase / cobalt-factor III methyltransferase / precorrin-3B C17-methyltransferase: BOP93_02855.
Cobalt-precorrin 5A <=> Cobalt-precorrin 5B. Cobalt-precorrin 5A + H2O <=> Cobalt-precorrin 5B + Acetaldehyde (R07772, EC 3.7.1.12). Catalysed by cobalt-precorrin 5A hydrolase / cobalt-factor III methyltransferase / precorrin-3B C17-methyltransferase: BOP93_02855.
Cobalt-dihydro-precorrin 6 <=> Cobalt-precorrin 7. Cobalt-dihydro-precorrin 6 + S-Adenosyl-L-methionine <=> Cobalt-precorrin 7 + S-Adenosyl-L-homocysteine + CO2 (R07774, EC 2.1.1.196). Catalysed by precorrin-6B C5,15-methyltransferase / cobalt-precorrin-6B C5,C15-methyltransferase: BOP93_02835.
Cobalt-precorrin 7 <=> Cobalt-precorrin 8. Cobalt-precorrin 7 + S-Adenosyl-L-methionine <=> Cobalt-precorrin 8 + S-Adenosyl-L-homocysteine (R07775, EC 2.1.1.289). Catalysed by precorrin-6B C5,15-methyltransferase / cobalt-precorrin-6B C5,C15-methyltransferase: BOP93_02835.
5-Phospho-alpha-D-ribose 1-diphosphate + L-Glutamine <=> 5-Phosphoribosylamine. 5-Phosphoribosylamine + Diphosphate + L-Glutamate <=> L-Glutamine + 5-Phospho-alpha-D-ribose 1-diphosphate + H2O (R01072, EC 2.4.2.14). Catalysed by amidophosphoribosyltransferase: BOP93_16915.
5'-Phosphoribosyl-N-formylglycinamide <=> 2-(Formamido)-N1-(5'-phosphoribosyl)acetamidine. ATP + 5'-Phosphoribosyl-N-formylglycinamide + L-Glutamine + H2O <=> ADP + Orthophosphate + 2-(Formamido)-N1-(5'-phosphoribosyl)acetamidine + L-Glutamate (R04463, EC 6.3.5.3). Catalysed by phosphoribosylformylglycinamidine synthase: BOP93_21155.
Pyruvate <=> (S)-2-Acetolactate. (S)-2-Acetolactate + CO2 <=> 2 Pyruvate (R00226, EC 2.2.1.6). Catalysed by acetolactate synthase I/II/III large subunit: BOP93_13130.
(R)-2,3-Dihydroxy-3-methylbutanoate <=> 3-Methyl-2-oxobutanoic acid. (R)-2,3-Dihydroxy-3-methylbutanoate <=> 3-Methyl-2-oxobutanoic acid + H2O (R04441, EC 4.2.1.9). Catalysed by dihydroxy-acid dehydratase: BOP93_24715.
alpha-D-Glucose 6-phosphate <=> D-Fructose 6-phosphate (R13199, EC 5.3.1.9). Catalysed by glucose-6-phosphate isomerase: BOP93_22125.
3-Phospho-D-glycerate <=> 2-Phospho-D-glycerate. 2-Phospho-D-glycerate <=> 3-Phospho-D-glycerate (R01518, EC 5.4.2.12). Catalysed by 2,3-bisphosphoglycerate-independent phosphoglycerate mutase: BOP93_01550.
(5S,6S)-6-Amino-5-hydroxycyclohexa-1,3-diene-1-carboxylate <=> (1R,6S)-6-Amino-5-oxocyclohex-2-ene-1-carboxylate (R09707, EC 5.3.3.17). Catalysed by trans-2,3-dihydro-3-hydroxyanthranilate isomerase: BOP93_12295.
(1R,6S)-6-Amino-5-oxocyclohex-2-ene-1-carboxylate <=> (1R,5aS,6R)-4a-Hydroxy-1,4,4a,5,5a,6,9,10a-octahydrophenazine-1,6-dicarboxylate. 2 (1R,6S)-6-Amino-5-oxocyclohex-2-ene-1-carboxylate <=> (1R,5aS,6R)-4a-Hydroxy-1,4,4a,5,5a,6,9,10a-octahydrophenazine-1,6-dicarboxylate + H2O (R11568). Catalysed by phenazine biosynthesis protein: BOP93_12315.
(1R,5aS,6R)-4a-Hydroxy-1,4,4a,5,5a,6,9,10a-octahydrophenazine-1,6-dicarboxylate <=> (1R,6R)-1,4,5,5a,6,9-Hexahydrophenazine-1,6-dicarboxylate. (1R,5aS,6R)-4a-Hydroxy-1,4,4a,5,5a,6,9,10a-octahydrophenazine-1,6-dicarboxylate <=> (1R,6R)-1,4,5,5a,6,9-Hexahydrophenazine-1,6-dicarboxylate + H2O (R11569). Catalysed by phenazine biosynthesis protein: BOP93_12315.

The pathway described above: Metabolic pathways - Pseudomonas orientalis
KEGG pathway poi01100
